Path2Models BMID000000142584: Pentose phosphate pathway
Organism: Raoultella ornithinolytica B6
30 reactions and 48 genes.
The model assigns no subsystems; reactions are grouped by the KEGG pathway of their KEGG reaction, so a group may be only a fragment of its pathway. Arrows are two-way because the pipeline did not curate directions.

1. D-fructose-1,6-bisphosphate D-glyceraldehyde-3-phosphate-lyase (glycerone-phosphate-forming), EC 4.1.2.13
   D-fructofuranose 1,6-bisphosphate(4-) ⇌ D-glyceraldehyde 3-phosphate + glycerone phosphate  (intracellular)
   Genes: RORB6_13480 or RORB6_18345 or RORB6_22740

2. 2-dehydro-3-deoxy-D-gluconate-6-phosphate D-glyceraldehyde-3-phosphate-lyase, EC 4.1.2.-, 4.1.2.14
   pyruvate + D-glyceraldehyde 3-phosphate ⇌ 2-dehydro-3-deoxy-6-phosphonato-D-gluconate(3-)  (intracellular)
   Genes: RORB6_02940

3. ATP:2-dehydro-3-deoxy-D-gluconate 6-phosphotransferase, EC 2.7.1.45
   H(+) + 2-dehydro-3-deoxy-6-phosphonato-D-gluconate(3-) + ADP ⇌ ATP + 2-dehydro-3-deoxy-D-gluconate  (intracellular)
   Genes: RORB6_19765 or RORB6_19945

4. 6-Phospho-D-gluconate hydro-lyase(2-dehydro-3-deoxy-6-phospho-D-gluconate-forming), EC 4.2.1.12
   H2O + 2-dehydro-3-deoxy-6-phosphonato-D-gluconate(3-) ⇌ 6-phosphonatooxy-D-gluconate  (intracellular)
   Genes: RORB6_02935

5. 6-phospho-D-gluconate:NADP+ 2-oxidoreductase (decarboxylating), EC 1.1.1.-, 1.1.1.44
   CO(2) + D-ribulose 5-phosphate(2-) + NADPH ⇌ 6-phosphonatooxy-D-gluconate + NADP(+)  (intracellular)
   Genes: RORB6_02100

6. 6-Phospho-D-glucono-1,5-lactone lactonohydrolase, EC 3.1.1.31
   H2O + 6-O-phosphono-D-glucono-1,5-lactone ⇌ H(+) + 6-phosphonatooxy-D-gluconate  (intracellular)
   Genes: RORB6_11285

7. ATP:D-Gluconate 6-phosphotransferase, EC 2.7.1.12
   H(+) + 6-phosphonatooxy-D-gluconate + ADP ⇌ ATP + D-gluconate  (intracellular)
   Genes: RORB6_15025 or RORB6_20430

8. D-Glucono-1,5-lactone lactonohydrolase, EC 3.1.1.17
   H2O + D-glucono-1,5-lactone ⇌ H(+) + D-gluconate  (intracellular)
   Genes: RORB6_19625

9. D-Gluconate:(acceptor) 2-oxidoreductase, EC 1.1.99.3
   H(+) + D-gluconate + FAD ⇌ H(+) + FADH2 + 2-dehydro-D-gluconate  (intracellular)
   Genes: RORB6_04520 or RORB6_04525 or RORB6_19755

10. D-gluconate:NADP+ 2-oxidoreductase, EC 1.1.1.215
   H(+) + 2-dehydro-D-gluconate + NADPH ⇌ D-gluconate + NADP(+)  (intracellular)
   Genes: RORB6_19755 or RORB6_04520 or RORB6_04525

11. D-glucose-6-phosphate:NADP+ 1-oxidoreductase, EC 1.1.1.49
   H(+) + 6-O-phosphono-D-glucono-1,5-lactone + NADPH ⇌ NADP(+) + beta-D-glucose 6-phosphate(2-)  (intracellular)
   Genes: RORB6_02930

12. alpha-D-Glucose 6-phosphate ketol-isomerase, EC 5.1.3.15, 5.3.1.9
   alpha-D-glucose 6-phosphate(2-) ⇌ beta-D-glucose 6-phosphate(2-)  (intracellular)
   Genes: RORB6_15085 or RORB6_15090 or RORB6_17380 or RORB6_08690

13. 2-deoxy-D-ribose-5-phosphate acetaldehyde-lyase (D-glyceraldehyde-3-phosphate-forming), EC 4.1.2.4
   D-glyceraldehyde 3-phosphate + acetaldehyde ⇌ 2-deoxy-D-ribofuranose 5-phosphate(2-)  (intracellular)
   Genes: RORB6_15295

14. R02750, EC 2.7.1.15
   H(+) + 2-deoxy-D-ribofuranose 5-phosphate(2-) + ADP ⇌ ATP + Deoxyribose  (intracellular)
   Genes: RORB6_02575 or RORB6_05900 or RORB6_18525 or RORB6_18890

15. 2-deoxy-D-ribose 1-phosphate 1,5-phosphomutase, EC 5.4.2.7
   2-deoxy-alpha-D-ribose 1-phosphate(2-) ⇌ 2-deoxy-D-ribofuranose 5-phosphate(2-)  (intracellular)
   Genes: RORB6_15285

16. Sedoheptulose-7-phosphate:D-glyceraldehyde-3-phosphate glycolaldehyde transferase, EC 2.2.1.1
   sedoheptulose 7-phosphate(2-) + D-glyceraldehyde 3-phosphate ⇌ D-xylulose 5-phosphate(2-) + D-ribose 5-phosphate  (intracellular)
   Genes: RORB6_00580 or RORB6_09025 or RORB6_10500 or RORB6_10505 or RORB6_12085 or RORB6_12090 or RORB6_22725

17. ATP:D-ribose-5-phosphate diphosphotransferase, EC 2.7.6.1
   H(+) + AMP + 5-phosphoribosyl diphosphate ⇌ ATP + D-ribose 5-phosphate  (intracellular)
   Genes: RORB6_03765

18. D-Ribose 1,5-phosphomutase, EC 5.4.2.2, 5.4.2.7
   alpha-D-ribose 1-phosphate(2-) ⇌ D-ribose 5-phosphate  (intracellular)
   Genes: RORB6_15285 or RORB6_11555

19. ATP:D-ribose 5-phosphotransferase, EC 2.7.1.15
   H(+) + ADP + D-ribose 5-phosphate ⇌ ATP + beta-D-ribose  (intracellular)
   Genes: RORB6_02575 or RORB6_05900 or RORB6_18525 or RORB6_18890

20. D-ribose-5-phosphate aldose-ketose-isomerase, EC 5.3.1.20, 5.3.1.6
   D-ribulose 5-phosphate(2-) ⇌ D-ribose 5-phosphate  (intracellular)
   Genes: RORB6_09035 or RORB6_17025 or RORB6_22765

21. D-Ribulose-5-phosphate 3-epimerase, EC 5.1.3.1
   D-xylulose 5-phosphate(2-) ⇌ D-ribulose 5-phosphate(2-)  (intracellular)
   Genes: RORB6_20645

22. D-Fructose 6-phosphate:D-glyceraldehyde-3-phosphate glycolaldehyde transferase, EC 2.2.1.1
   D-xylulose 5-phosphate(2-) + D-erythrose 4-phosphate(2-) ⇌ D-glyceraldehyde 3-phosphate + beta-D-fructofuranose 6-phosphate(2-)  (intracellular)
   Genes: RORB6_00580 or RORB6_09025 or RORB6_10500 or RORB6_10505 or RORB6_12085 or RORB6_12090 or RORB6_22725

23. sedoheptulose-7-phosphate:D-glyceraldehyde-3-phosphate glyceronetransferase, EC 2.2.1.2
   D-erythrose 4-phosphate(2-) + beta-D-fructofuranose 6-phosphate(2-) ⇌ sedoheptulose 7-phosphate(2-) + D-glyceraldehyde 3-phosphate  (intracellular)
   Genes: RORB6_09030 or RORB6_15175

24. ATP:D-fructose-6-phosphate 1-phosphotransferase, EC 2.7.1.11
   H(+) + D-fructofuranose 1,6-bisphosphate(4-) + ADP ⇌ ATP + beta-D-fructofuranose 6-phosphate(2-)  (intracellular)
   Genes: RORB6_04025 or RORB6_18190 or RORB6_18360 or RORB6_16435 or RORB6_19285

25. D-Fructose-1,6-bisphosphate 1-phosphohydrolase, EC 3.1.3.11
   H2O + D-fructofuranose 1,6-bisphosphate(4-) ⇌ beta-D-fructofuranose 6-phosphate(2-) + phosphate  (intracellular)
   Genes: RORB6_16435 or RORB6_19285 or RORB6_04025 or RORB6_18190 or RORB6_18360

26. alpha-D-Glucose 6-phosphate ketol-isomerase, EC 5.3.1.9
   beta-D-fructofuranose 6-phosphate(2-) ⇌ alpha-D-glucose 6-phosphate(2-)  (intracellular)
   Genes: RORB6_15085 or RORB6_15090 or RORB6_17380

27. ADP:D-fructose-6-phosphate 1-phosphotransferase, EC 2.7.1.146
   H(+) + AMP + D-fructofuranose 1,6-bisphosphate(4-) ⇌ ADP + beta-D-fructofuranose 6-phosphate(2-)  (intracellular)
   Genes: RORB6_04025 or RORB6_16435 or RORB6_18190 or RORB6_18360 or RORB6_19285

28. ATP:ribose-1,5-bisphosphate phosphotransferase, EC 2.7.4.23
   5-phosphoribosyl diphosphate + ADP ⇌ ATP + alpha-D-ribose 1,5-bisphosphate  (intracellular)
   Genes: RORB6_17005

29. D-glucose:ubiquinone oxidoreductase, EC 1.1.5.2
   D-glucono-1,5-lactone + Ubiquinol ⇌ D-glucopyranose + Ubiquinone  (intracellular)
   Genes: RORB6_14535

30. D-glucose:acceptor 1-oxidoreductase, EC 1.1.99.10, 1.1.99.35
   AH2 + D-glucono-1,5-lactone ⇌ D-glucopyranose + an oxidized electron acceptor  (intracellular)
   Genes: RORB6_14535

Genes: RORB6_13480, RORB6_18345, RORB6_22740, RORB6_04025, RORB6_18190, RORB6_18360, RORB6_16435, RORB6_19285, RORB6_15085, RORB6_15090, RORB6_17380, RORB6_08690, RORB6_17005, RORB6_02940, RORB6_02575, RORB6_05900, RORB6_18525, RORB6_18890, RORB6_15285, RORB6_15295, RORB6_03765, RORB6_11555, RORB6_00580, RORB6_09025, RORB6_10500, RORB6_10505, RORB6_12085, RORB6_12090, RORB6_22725, RORB6_09035, RORB6_17025, RORB6_22765, RORB6_20645, RORB6_02100, RORB6_11285, RORB6_02930, RORB6_19765, RORB6_19945, RORB6_02935, RORB6_15025, RORB6_20430, RORB6_19625, RORB6_14535, RORB6_04520, RORB6_04525, RORB6_19755, RORB6_09030, RORB6_15175